877415.0 (lanl/friendlyNets): D-Glutamine and D-glutamate metabolism
Organism: Erysipelotrichaceae bacterium NK3D112
3 reactions and 3 genes.
The model file names no subsystems; reactions are grouped by the subsystem or pathway that their identifiers have in BiGG, VMH, KEGG or MetaCyc, so a group may be only a fragment of its pathway.

reaction | equation | compartment | EC | gene rule | PMID
rxn02286_c0: UDP-N-acetylmuramate:L-alanine ligase (ADP-forming) | UDP-MurNAc + ATP + L-Alanine -> UDP-N-acetylmuramoyl-L-alanine + ADP + Phosphate + H+ | cytosol | 6.3.2.8 | MCR4634201.1 | -
rxn02008_c0: UDP-N-acetylmuramoyl-L-alanine:D-glutamate ligase(ADP-forming) | D-Glutamate + ATP + UDP-N-acetylmuramoyl-L-alanine -> ADP + Phosphate + H+ + UDP-N-acetylmuramoyl-L-alanyl-D-glutamate | cytosol | 6.3.2.9 | MCR4634279.1 | -
rxn00193_c0: glutamate racemase | L-Glutamate <-> D-Glutamate | cytosol | 5.1.1.3 | MCR4634280.1 | -

Genes: MCR4634201.1, MCR4634279.1, MCR4634280.1